A KEGG organism pathway
Organism: Elizabethkingia anophelis JM-87 (Prokaryotes > Bacteria > Bacteroidota > Elizabethkingia)
The steps and any description are KEGG's general ones. This genome's genes are matched to them by orthology.

## Reactions
- UDP-N-acetyl-alpha-D-glucosamine => UDP-N-acetyl-3-(1-carboxyvinyl)-D-glucosamine. Phosphoenolpyruvate + UDP-N-acetyl-alpha-D-glucosamine <=> UDP-N-acetyl-3-(1-carboxyvinyl)-D-glucosamine + Orthophosphate (R00660, EC 2.5.1.7). Catalysed by UDP-N-acetylglucosamine 1-carboxyvinyltransferase: BBD30_03765.
- UDP-N-acetyl-3-(1-carboxyvinyl)-D-glucosamine => UDP-N-acetylmuramate. UDP-N-acetylmuramate + NAD+ <=> UDP-N-acetyl-3-(1-carboxyvinyl)-D-glucosamine + NADH + H+ (R03191, EC 1.3.1.98). Catalysed by UDP-N-acetylmuramate dehydrogenase: BBD30_03795.
- UDP-N-acetylmuramate => UDP-N-acetylmuramoyl-L-alanine. ATP + UDP-N-acetylmuramate + L-Alanine <=> ADP + Orthophosphate + UDP-N-acetylmuramoyl-L-alanine (R03193, EC 6.3.2.8). Catalysed by UDP-N-acetylmuramate--alanine ligase: BBD30_06255.
- UDP-N-acetylmuramoyl-L-alanine => UDP-N-acetylmuramoyl-L-alanyl-D-glutamate. ATP + UDP-N-acetylmuramoyl-L-alanine + D-Glutamate <=> ADP + Orthophosphate + UDP-N-acetylmuramoyl-L-alanyl-D-glutamate (R02783, EC 6.3.2.9). Catalysed by UDP-N-acetylmuramoylalanine--D-glutamate ligase: BBD30_06275.
- UDP-N-acetylmuramoyl-L-alanyl-gamma-D-glutamyl-L-lysine + D-Alanyl-D-alanine => UDPMurNAc(oyl-L-Ala-D-gamma-Glu-L-Lys-D-Ala-D-Ala). ATP + UDP-N-acetylmuramoyl-L-alanyl-gamma-D-glutamyl-L-lysine + D-Alanyl-D-alanine <=> ADP + Orthophosphate + UDPMurNAc(oyl-L-Ala-D-gamma-Glu-L-Lys-D-Ala-D-Ala) (R04573, EC 6.3.2.10). Catalysed by Alr-MurF fusion protein: BBD30_06670; UDP-N-acetylmuramoyl-tripeptide--D-alanyl-D-alanine ligase: BBD30_17205.
- UDPMurNAc(oyl-L-Ala-D-gamma-Glu-L-Lys-D-Ala-D-Ala) + di-trans,poly-cis-Undecaprenyl phosphate => MurAc(oyl-L-Ala-D-gamma-Glu-L-Lys-D-Ala-D-Ala)-diphospho-undecaprenol. UDPMurNAc(oyl-L-Ala-D-gamma-Glu-L-Lys-D-Ala-D-Ala) + di-trans,poly-cis-Undecaprenyl phosphate <=> UMP + MurAc(oyl-L-Ala-D-gamma-Glu-L-Lys-D-Ala-D-Ala)-diphospho-undecaprenol (R05629, EC 2.7.8.13). Catalysed by phospho-N-acetylmuramoyl-pentapeptide-transferase: BBD30_06280.
- MurAc(oyl-L-Ala-D-gamma-Glu-L-Lys-D-Ala-D-Ala)-diphospho-undecaprenol => Undecaprenyl-diphospho-N-acetylmuramoyl-(N-acetylglucosamine)-L-alanyl-gamma-D-glutamyl-L-lysyl-D-alanyl-D-alanine. MurAc(oyl-L-Ala-D-gamma-Glu-L-Lys-D-Ala-D-Ala)-diphospho-undecaprenol + UDP-N-acetyl-alpha-D-glucosamine <=> Undecaprenyl-diphospho-N-acetylmuramoyl-(N-acetylglucosamine)-L-alanyl-gamma-D-glutamyl-L-lysyl-D-alanyl-D-alanine + UDP (R05662, EC 2.4.1.227). Catalysed by UDP-N-acetylglucosamine--N-acetylmuramyl-(pentapeptide) pyrophosphoryl-undecaprenol N-acetylglucosamine transferase: BBD30_06265.
- UDP-N-acetylmuramoyl-L-alanyl-D-glutamate => UDP-N-acetylmuramoyl-L-alanyl-gamma-D-glutamyl-meso-2,6-diaminopimelate. ATP + UDP-N-acetylmuramoyl-L-alanyl-D-glutamate + meso-2,6-Diaminoheptanedioate <=> ADP + Orthophosphate + UDP-N-acetylmuramoyl-L-alanyl-gamma-D-glutamyl-meso-2,6-diaminopimelate (R02788, EC 6.3.2.13). Catalysed by UDP-N-acetylmuramoyl-L-alanyl-D-glutamate--2,6-diaminopimelate ligase: BBD30_06285.
- UDP-N-acetylmuramoyl-L-alanyl-gamma-D-glutamyl-meso-2,6-diaminopimelate + D-Alanyl-D-alanine => UDP-N-acetylmuramoyl-L-alanyl-D-glutamyl-6-carboxy-L-lysyl-D-alanyl-D-alanine. ATP + UDP-N-acetylmuramoyl-L-alanyl-gamma-D-glutamyl-meso-2,6-diaminopimelate + D-Alanyl-D-alanine <=> ADP + Orthophosphate + UDP-N-acetylmuramoyl-L-alanyl-D-glutamyl-6-carboxy-L-lysyl-D-alanyl-D-alanine (R04617, EC 6.3.2.10). Catalysed by Alr-MurF fusion protein: BBD30_06670; UDP-N-acetylmuramoyl-tripeptide--D-alanyl-D-alanine ligase: BBD30_17205.
- UDP-N-acetylmuramoyl-L-alanyl-D-glutamyl-6-carboxy-L-lysyl-D-alanyl-D-alanine + di-trans,poly-cis-Undecaprenyl phosphate => Undecaprenyl-diphospho-N-acetylmuramoyl-L-alanyl-D-glutamyl-meso-2,6-diaminopimeloyl-D-alanyl-D-alanine. UDP-N-acetylmuramoyl-L-alanyl-D-glutamyl-6-carboxy-L-lysyl-D-alanyl-D-alanine + di-trans,poly-cis-Undecaprenyl phosphate <=> UMP + Undecaprenyl-diphospho-N-acetylmuramoyl-L-alanyl-D-glutamyl-meso-2,6-diaminopimeloyl-D-alanyl-D-alanine (R05630, EC 2.7.8.13). Catalysed by phospho-N-acetylmuramoyl-pentapeptide-transferase: BBD30_06280.
- Undecaprenyl-diphospho-N-acetylmuramoyl-L-alanyl-D-glutamyl-meso-2,6-diaminopimeloyl-D-alanyl-D-alanine => Undecaprenyl-diphospho-N-acetylmuramoyl-(N-acetylglucosamine)-L-alanyl-D-glutamyl-meso-2,6-diaminopimeloyl-D-alanyl-D-alanine. Undecaprenyl-diphospho-N-acetylmuramoyl-L-alanyl-D-glutamyl-meso-2,6-diaminopimeloyl-D-alanyl-D-alanine + UDP-N-acetyl-alpha-D-glucosamine <=> Undecaprenyl-diphospho-N-acetylmuramoyl-(N-acetylglucosamine)-L-alanyl-D-glutamyl-meso-2,6-diaminopimeloyl-D-alanyl-D-alanine + UDP (R05032, EC 2.4.1.227). Catalysed by UDP-N-acetylglucosamine--N-acetylmuramyl-(pentapeptide) pyrophosphoryl-undecaprenol N-acetylglucosamine transferase: BBD30_06265.
- UDP-N-acetyl-3-(1-carboxyvinyl)-D-glucosamine => UDP-N-acetylmuramate. UDP-N-acetylmuramate + NADP+ <=> UDP-N-acetyl-3-(1-carboxyvinyl)-D-glucosamine + NADPH + H+ (R03192, EC 1.3.1.98). Catalysed by UDP-N-acetylmuramate dehydrogenase: BBD30_03795.
- D-Alanine <=> D-Alanyl-D-alanine. ATP + 2 D-Alanine <=> ADP + Orthophosphate + D-Alanyl-D-alanine (R01150, EC 6.3.2.4). Catalysed by D-alanine-D-alanine ligase: BBD30_09665.
- trans,trans-Farnesyl diphosphate => di-trans,poly-cis-Undecaprenyl diphosphate. trans,trans-Farnesyl diphosphate + 8 Isopentenyl diphosphate <=> di-trans,poly-cis-Undecaprenyl diphosphate + 8 Diphosphate (R06447, EC 2.5.1.31). Catalysed by undecaprenyl diphosphate synthase: BBD30_05680.
- di-trans,poly-cis-Undecaprenyl diphosphate => di-trans,poly-cis-Undecaprenyl phosphate. di-trans,poly-cis-Undecaprenyl diphosphate + H2O <=> di-trans,poly-cis-Undecaprenyl phosphate + Orthophosphate (R05627, EC 3.6.1.27). Catalysed by undecaprenyl-diphosphatase: BBD30_15805; undecaprenyl-diphosphatase: BBD30_16060.

## Other genes on the map
- BBD30_13420: monofunctional biosynthetic peptidoglycan transglycosylase [K03814; EC 2.4.99.28]
- BBD30_07235: peptidoglycan glycosyltransferase [K05366; EC 2.4.99.28, 3.4.16.4]
- BBD30_06270: cell division protein FtsW [K03588; EC 2.4.99.28]
- BBD30_06890: rod shape-determining protein RodA [K05837; EC 2.4.99.28]
- BBD30_06895: peptidoglycan glycosyltransferase [K05515; EC 3.4.16.4]
- BBD30_06290: peptidoglycan glycosyltransferase [K03587; EC 3.4.16.4]
- BBD30_14355: D-alanyl-D-alanine carboxypeptidase/D-alanyl-D-alanine-endopeptidase [K07259; EC 3.4.16.4, 3.4.21.-]
- BBD30_14695: D-alanyl-D-alanine carboxypeptidase/D-alanyl-D-alanine-endopeptidase [K07259; EC 3.4.16.4, 3.4.21.-]
- BBD30_02500: serine hydrolase [K21469; EC 3.4.16.4]

The pathway described above: Peptidoglycan biosynthesis - Elizabethkingia anophelis JM-87
KEGG pathway een00550
Class: Metabolism > Glycan biosynthesis and metabolism
